AGORA2 Salmonella enterica subsp enterica serovar Typhi str CR0044, a genome-scale metabolic model of Salmonella enterica subsp enterica serovar Typhi str CR0044: subsystems with one or two reactions

Polycyclic aromatic hydrocarbon degradation
- 1-Hydroxy-2-naphthoate + 2 H+ + NADH + O2 -> 1,2-Naphthalenediol + CO2 + H2O + NAD+ in the cytosol. Salicylate hydroxylase (EC 1.14.13.1), encoded by WP_000150113.1.
- H+ + NADH + O2 + Salicylic acid, o-Hydroxybenzoic acid -> Catechol + CO2 + H2O + NAD+ in the cytosol. salicylate,NADH:oxygen oxidoreductase (1-hydroxylating, decarboxylating) (EC 1.14.13.1), encoded by WP_000150113.1.

Chlorocyclohexane and chlorobenzene degradation
- 2-Chloro-cis,cis-muconate + H+ <-> Hydrochloric Acid + trans-4-Carboxymethylenebut-2-en-4-olide in the cytosol. 2-chloro-2,5-dihydro-5-oxofuran-2-acetate lyase (decyclizing), encoded by WP_001129710.1.
- 2-Chloro-2,5-dihydro-5-oxofuran-2-acetate <-> 3-Chloro-cis,cis-muconate + H+ in the cytosol. (2R)-2-chloro-2,5-dihydro-5-oxofuran-2-acetate lyase (ring-opening), encoded by WP_001129710.1.

Toluene degradation
- (Hydroxymethylphenyl)succinyl-CoA + NAD+ <-> Benzoylsuccinyl-CoA + H+ + NADH in the cytosol. (3S)-3-Hydroxyacyl-CoA:NAD+ oxidoreductase, encoded by Y3Y_RS0122160 or Y3Y_RS0103385.
- 4-Methylmuconolactone <-> 3-Methylmuconolactone in the cytosol. 4-Carboxymethyl-4-methylbut-2-en-1,4-olide methylmutase, encoded by WP_000098739.1.

Carbon fixation pathways in prokaryotes
- 3-hydroxypropanoyl-CoA(4-) <-> H2O + acryloyl-CoA(4-) in the cytosol. 3-Hydroxypropionyl-CoA hydro-lyase, encoded by (Y3Y_RS0122160 or Y3Y_RS0103385) or (Y3Y_RS0101095 or WP_001069124.1).

Glycine, serine and threonine metabolism
- 2-Aminobut-2-enoate + H2O <-> 2-Oxobutanoate + Ammonium in the cytosol. 2-Aminobut-2-enoate aminohydrolase (spontaneous), encoded by Y3Y_RS0104430.

Phosphonate and phosphinate metabolism
- (2-Aminoethyl)phosphonate + Pyruvate -> L-alanine + Phosphonoacetaldehyde in the cytosol. 2 aminoethylphosphonate pyruvate transaminase (EC 2.6.1.37), encoded by Y3Y_RS0107030.

Ether lipid metabolism
- Acyl coenzyme A + 1-Alkenylglycerophosphocholine <-> Choline plasmalogen + CoA + H+ in the cytosol. Acyl-CoA:1-O-alk-1-enyl-glycero-3-phosphocholine 2-O-acyltransferase, encoded by WP_001213794.1.

Atrazine degradation
- Biuret + H2O <-> Allophanate + Ammonium in the cytosol. biuret amidohydrolase, encoded by WP_000114992.1 or Y3Y_RS0113280.
- Biuret + H2O + H+ <-> CO2 + Ammonium + Urea in the cytosol. Biuret amidohydrolase, encoded by WP_000114992.1 or Y3Y_RS0113280.

Transport, extracellular
- Benzamide [extracellular space] <-> Benzamide [periplasm]. Benzamide diffusion extracellular to periplasm, no gene assigned.

Benzoate degradation
- cis-1,2-dihydroxycyclohexa-3,5-diene-1-carboxylate + NAD+ -> Catechol + CO2 + H+ + NADH in the cytosol. 1,2-dihydrodihydroxybenzoate dehydrogenase (EC 1.3.1.25), encoded by WP_000135726.1.
- 4-Carboxy-2-hydroxymuconate semialdehyde + H2O <-> 4-Carboxy-2-oxo-4-pentenoate + Formate + H+ in the cytosol. 4-Carboxy-2-hydroxymuconate semialdehyde Hydrolase, encoded by Y3Y_RS0108055.

C5-branched dibasic acid metabolism
- (3S)-Citryl-CoA <-> Acetyl-CoA + H+ + Oxaloacetate in the cytosol. (3S)-citryl-CoA oxaloacetate-lyase (acetyl-CoA-forming), encoded by Y3Y_RS0115785 or WP_000478660.1.

Oxidative phosphorylation
- 2 Ferrocytochrome C + Hydrogen peroxide + 2 H+ -> 2 Ferricytochrome c + 2 H2O in the cytosol. Cytochrome c peroxidase (EC 1.11.1.5), encoded by WP_000724476.1.
- H2O + Diphosphate -> H+ + 2 phosphate in the cytosol. Inorganic Diphosphatase (EC 3.6.1.1), encoded by (WP_000055079.1 or Y3Y_RS0110700) or WP_001231952.1.

Biosynthesis of siderophore group nonribosomal peptides
- H2O + Isochorismate -> 2,3-Dihydro-2,3-dihydroxybenzoate + Pyruvate in the cytosol. isochorismatase (EC 3.3.2.1), encoded by Y3Y_RS0102325 or WP_001007162.1.
- 2,3-Dihydro-2,3-dihydroxybenzoate + NAD+ <-> 2,3-Dihydroxybenzoate + H+ + NADH in the cytosol. 2,3-dihydro-2,3-dihydroxybenzoate dehydrogenase (EC 1.3.1.28), encoded by Y3Y_RS0102330.

Nicotine degradation
- 2,6-Dihydroxypseudooxynicotine + H2O <-> 2,6-Dihydroxypyridine + 4-Methylaminobutyrate + H+ in the cytosol. 2,6-dihydroxypseudooxynicotine hydrolase, encoded by Y3Y_RS0108055.
- 2,3-Dimethylmalate <-> Propionate + Pyruvate in the cytosol. 2,3-Dimethylmalate pyruvate-lyase, encoded by WP_000640013.1.

tRNA Charging
- L-Glutamyl-tRNA(Glu) + H+ + NADPH -> L-Glutamate 1-semialdehyde + NADP+ + tRNA (Glu) in the cytosol. glutamyl-tRNA reductase (EC 1.2.1.70), encoded by Y3Y_RS0112050 or WP_000173208.1.
- ATP + L-glutamate + tRNA (Glu) -> AMP + L-Glutamyl-tRNA(Glu) + Diphosphate in the cytosol. Glutamyl-tRNA synthetase (EC 6.1.1.17), encoded by Y3Y_RS0118785.

Inorganic ion metabolism
- Mercury + NADP+ <-> H+ + Hg2+ + NADPH in the cytosol. Hg:NADP+ oxidoreductase, encoded by Y3Y_RS0109515.

Xylene degradation
- 2-Hydroxy-6-oxo-7-methylocta-2,4-dienoate + H2O <-> H+ + Isobutyrate, 2-Methylpropanoate + 2-Oxopent-4-enoate in the cytosol. 2-Hydroxy-6-oxo-7-methylocta-2,4-dienoate acylhydrolase, encoded by Y3Y_RS0108055.
- Acetate + H+ + 2-Oxopent-4-enoate <-> 2-Hydroxy-6-oxo-hept-2,4-dienoate + H2O in the cytosol. 2-hydroxymuconic semi-aldehyde (m-xylene), encoded by Y3Y_RS0108055.

Arachidonic acid metabolism
- 5(S)-HPETE(1-) + 2 Reduced glutathione -> 5(S)-HETE + Oxidized glutathione + H2O in the cytosol. Glutathione Peroxidase (EC 1.11.1.9), encoded by Y3Y_RS0105260 or WP_001181565.1.

Histone phosphorylation
- Protein serine <-> [Protein]-D-serine in the cytosol. [Protein]-L-serine epimerase, encoded by Y3Y_RS0118505 or WP_000201804.1.
- ATP + Protein histidine -> ADP + H+ + Protein N-pros-phosphohistidine in the cytosol. ATP:protein-L-histidine N(pi)-phosphotransferase, encoded by Y3Y_RS0121055 or WP_000095689.1 or Y3Y_RS0112250.

Limonene and pinene degradation
- cis-2-Methyl-5-isopropylhexa-2,5-dienal + H2O + NAD+ <-> cis-2-Methyl-5-isopropylhexa-2,5-dienoic acid + 2 H+ + NADH in the cytosol. cis-2-Methyl-5-isopropylhexa-2,5-dienal dehydrogenase, encoded by WP_001289141.1 or WP_000799940.1 or Y3Y_RS0118265.
- H2O + NAD+ + trans-2-Methyl-5-isopropylhexa-2,5-dienal <-> 2 H+ + NADH + trans-2-Methyl-5-isopropylhexa-2,5-dienoic acid in the cytosol. trans-2-Methyl-5-isopropylhexa-2,5-dienal dehydrogenase, encoded by WP_000799940.1 or WP_001289141.1 or Y3Y_RS0118265.

D-Arginine and D-ornithine metabolism
- Ornithine <-> D-ornithinium(1+) in the cytosol. Ornithine racemase, encoded by Y3Y_RS0122160 or Y3Y_RS0103385.

Oxalate metabolism
- ATP + CoA + H+ + oxalate(2-) <-> AMP + oxalyl-CoA + Diphosphate in the cytosol. Oxalate:CoA ligase (AMP-forming) (EC 6.2.1.8), encoded by Y3Y_RS0108025.

Cyanoamino acid metabolism
- (Z)-Phenylacetaldehyde oxime <-> Benzyl cyanide + H2O in the cytosol. (Z)-phenylacetaldehyde-oxime hydro-lyase, encoded by Y3Y_RS0102505 or WP_000976816.1 or Y3Y_RS0105410 or Y3Y_RS0110075.

Aminophosphonate metabolism
- H2O + Phosphonoacetaldehyde -> Acetaldehyde + phosphate in the cytosol. phosphonoacetaldehyde hydrolase (EC 3.11.1.1), encoded by WP_001079741.1 or Y3Y_RS0107035.

CoA catabolism
- H2O + pantetheine -> cysteaminium + (R)-Pantothenate in the cytosol. (R)-Pantetheine Amidohydrolase (EC 3.5.1.92), encoded by WP_000368452.1 or Y3Y_RS0117145.
- N-[(R)-pantothenoyl]-L-cysteinate + ATP <-> N-((R)-4-Phosphopantothenoyl)-L-cysteine + ADP + H+ in the cytosol. ATP:Pantothenate 4-Phosphotransferase (EC 2.7.1.33), encoded by Y3Y_RS0118945.

Lipoate metabolism
- ATP + Lipoate <-> lipoyl-AMP(1-) + Diphosphate in the cytosol. RE1944 (EC 2.3.1.65), encoded by Y3Y_RS0123150 or Y3Y_RS0123145.

Carbon fixation in photosynthetic organisms
- H2O + Sedoheptulose 1,7-bisphosphate -> phosphate + Sedoheptulose 7-phosphate in the cytosol. Sedoheptulose 1,7-bisphosphate 1-phosphohydrolase, encoded by Y3Y_RS0109625.

Isoquinoline alkaloid biosynthesis
- S-Adenosyl-L-methionine + Phospholipid olefinic fatty acid <-> S-Adenosyl-L-homocysteine + H+ + Phospholipid methylene fatty acid in the cytosol. S-Adenosyl-L-methionine:unsaturated-phospholipid methyltransferase, encoded by Y3Y_RS0122100.

Bile acid synthesis
- NAD+ + 5beta-cholestane-3alpha,7alpha,26-triol <-> H+ + NADH + 3alpha,7alpha-dihydroxy-5beta-cholestan-26-al in the cytosol. Alcohol Dehydrogenase Bile Acid Biosynthesis, encoded by Y3Y_RS0106270 or WP_000787713.1 or Y3Y_RS0114175 or WP_000864933.1.